Cardiolipin Biosynthesis CL(18:4(6Z,9Z,12Z,15Z)/14:0/20:5(5Z,8Z,11Z,14Z,17Z)/22:5(7Z,10Z,13Z,16Z,19Z)) (SMP0659536)

Organism: Rattus norvegicus
Category: Metabolite Pathway / Metabolic

Summary:
Cardiolipin (CL) is an important component of the inner mitochondrial membrane where it constitutes about 20% of the total lipid composition. It is essential for the optimal function of numerous enzymes that are involved in mitochondrial energy metabolism (Wikipedia). Cardiolipin biosynthesis occurs mainly in the mitochondria, but there also exists an alternative synthesis route for CDP-diacylglycerol that takes place in the endoplasmic reticulum. This second route may supplement this pathway. All membrane-localized enzymes are coloured dark green in the image. First, dihydroxyacetone phosphate (or glycerone phosphate) from glycolysis is used by the cytosolic enzyme glycerol-3-phosphate dehydrogenase [NAD(+)] to synthesize sn-glycerol 3-phosphate. Second, the mitochondrial outer membrane enzyme glycerol-3-phosphate acyltransferase esterifies an acyl-group to the sn-1 position of sn-glycerol 3-phosphate to form 1-acyl-sn-glycerol 3-phosphate (lysophosphatidic acid or LPA). Third, the enzyme 1-acyl-sn-glycerol-3-phosphate acyltransferase converts LPA into phosphatidic acid (PA or 1,2-diacyl-sn-glycerol 3-phosphate) by esterifying an acyl-group to the sn-2 position of the glycerol backbone. PA is then transferred to the inner mitochondrial membrane to continue cardiolipin synthesis. Fourth, magnesium-dependent phosphatidate cytidylyltransferase catalyzes the conversion of PA into CDP-diacylglycerol. Fifth, CDP-diacylglycerol--glycerol-3-phosphate 3-phosphatidyltransferase synthesizes phosphatidylglycerophosphate (PGP). Sixth, phosphatidylglycerophosphatase and protein-tyrosine phosphatase dephosphorylates PGP to form phosphatidylglycerol (PG). Last, cardiolipin synthase catalyzes the synthesis of cardiolipin by transferring a phosphatidyl group from a second CDP-diacylglycerol to PG. It requires a divalent metal cation cofactor.

References:
PMID 15057822, PMID 22673903, PMID 15489334, PMID 15632090